output_orthofinder_from_LF82 (PaulineGHG/aucomana): glycine biosynthesis II
Organism: an organism or community that the file does not name
3 reactions and 6 genes.

- glycine + H+ + a [glycine-cleavage complex H protein] N6-[(R)-lipoyl]-L-lysine <-> a [glycine-cleavage complex H protein] N6-aminomethyldihydrolipoyl-L-lysine + CO2 in the cytosol. glycine dehydrogenase [decarboxylating], encoded by (EC042_2799) or (EC042_3115) or (EC042_3114).
- a [glycine-cleavage complex H protein] N6-aminomethyldihydrolipoyl-L-lysine + a tetrahydrofolate <-> a [glycine-cleavage complex H protein] N6-dihydrolipoyl-L-lysine + a 5,10-methylenetetrahydrofolate + ammonium in the cytosol. glycine cleavage system H protein, encoded by (EC042_3116) or (EC042_2800) or (EC042_3115).
- a [glycine-cleavage complex H protein] N6-dihydrolipoyl-L-lysine + NAD+ <-> a [glycine-cleavage complex H protein] N6-[(R)-lipoyl]-L-lysine + NADH + H+ in the cytosol. Dihydrolipoyl dehydrogenase, encoded by (EC042_0115) or (EC042_3115).

Genes: EC042_2799, EC042_3115, EC042_3114, EC042_3116, EC042_2800, EC042_0115